Pathway: Oxidative phosphorylation - Synechococcus elongatus PCC6301
KEGG pathway syc00190
Organism: Synechococcus elongatus PCC6301 (Prokaryotes > Bacteria > Cyanobacteriota > Synechococcus)
The steps and any description are KEGG's general ones. This genome's genes are matched to them by orthology.
Class: Metabolism > Energy metabolism

Reactions
* Succinate + Quinone => Fumarate + Hydroquinone. Quinone + Succinate <=> Hydroquinone + Fumarate (R02164, EC 1.3.5.1). Catalysed by succinate dehydrogenase flavoprotein subunit: sdhA (syc0884_d); succinate dehydrogenase iron-sulfur subunit: sdhB (syc2519_d); succinate dehydrogenase cytochrome b subunit: syc1199_d.
* Ubiquinone + NADH + H+ => Ubiquinol + NAD+. Ubiquinone + NADH + H+ + 4 H+ <=> Ubiquinol + NAD+ + 4 H+ (R11945, EC 7.1.1.2). Catalysed by NAD(P)H-quinone oxidoreductase subunit 1: ndhA (syc0210_c); NAD(P)H-quinone oxidoreductase subunit 2: ndhB (syc0140_d); NAD(P)H-quinone oxidoreductase subunit 3: ndhC (syc0370_c); NAD(P)H-quinone oxidoreductase subunit 4: ndhD (syc0117_d), ndhD4 (syc0915_c), ndhD3 (syc2001_c), ndhD (syc2120_d); NAD(P)H-quinone oxidoreductase subunit 4L: ndhE (syc0207_c); NAD(P)H-quinone oxidoreductase subunit 5: ndhF4 (syc1204_d), ndhF3 (syc2002_c), ndhF (syc2119_d); NAD(P)H-quinone oxidoreductase subunit 6: ndhG (syc0208_c); NAD(P)H-quinone oxidoreductase subunit H: ndhH (syc2348_c); NAD(P)H-quinone oxidoreductase subunit I: ndhI (syc0209_c); NAD(P)H-quinone oxidoreductase subunit J: ndhJ (syc0368_c); NAD(P)H-quinone oxidoreductase subunit K: ndhK (syc0369_c); NAD(P)H-quinone oxidoreductase subunit L: ndhL (syc1104_d); NAD(P)H-quinone oxidoreductase subunit M: syc2114_d; NAD(P)H-quinone oxidoreductase subunit N: syc1864_c; bidirectional [NiFe] hydrogenase diaphorase subunit: syc1235_c; bidirectional [NiFe] hydrogenase diaphorase subunit: hoxF (syc1234_c); bidirectional [NiFe] hydrogenase diaphorase subunit: hoxU (syc1553_d).

Other genes on the map
* ndbC (syc1313_d): type 2 NADH dehydrogenase [K03885; EC 1.6.5.9]
* ndbA (syc1403_c): type 2 NADH dehydrogenase [K03885; EC 1.6.5.9]
* ctaB (syc1510_d): cytochrome c oxidase folding protein [K02257; EC 2.5.1.141]
* ctaE (syc1506_c): cytochrome c oxidase subunit III [K02276; EC 7.1.1.9]
* ctaD (syc1507_c): cytochrome c oxidase subunit I [K02274; EC 7.1.1.9]
* ctaC (syc1508_c): cytochrome c oxidase subunit II [K02275; EC 7.1.1.9]
* syc1509_d: hypothetical protein [K02259; EC 1.17.99.9]
* ccoN (syc1309_d): cb-type cytochrome c oxidase subunit I [K00404; EC 7.1.1.9]
* cydA (syc2325_d): cytochrome oxidase d subunit I [K00425; EC 7.1.1.7]
* cydB (syc2326_d): cytochrome oxidase d subunit II [K00426; EC 7.1.1.7]
* atpA (syc1177_c): ATP synthase A subunit [K02111; EC 7.1.2.2, 7.2.2.1]
* atpB (syc1787_c): ATP synthase beta subunit [K02112; EC 7.1.2.2, 7.2.2.1]
* atpC (syc1176_c): ATP synthase g subunit [K02115]
* atpD (syc1178_c): ATP synthase d subunit [K02113]
* atpE (syc1786_c): ATP synthase epsilon subunit [K02114]
* atpI (syc1182_c): ATP synthase subunit a [K02108]
* atpF (syc1179_c): H+-transporting two-sector ATPase chain b [K02109]
* atpG (syc1180_c): ATP synthase subunit b' [K02109]
* atpH (syc1181_c): H+-transporting two-sector ATPase [K02110]
* ppa (syc0172_d): soluble inorganic pyrophosphatase [K01507; EC 3.6.1.1]
* ppk (syc0024_d): polyphosphate kinase [K00937; EC 2.7.4.1]

Modules complete in this genome
* NAD(P)H:quinone oxidoreductase, chloroplasts and cyanobacteria (M00145)
* Cytochrome c oxidase, prokaryotes (M00155)
* F-type ATPase, prokaryotes and chloroplasts (M00157)
